A KEGG organism pathway
Organism: Streptococcus thermophilus S9 (Prokaryotes > Bacteria > Bacilli > Streptococcus)
The steps and any description are KEGG's general ones. This genome's genes are matched to them by orthology.

## Reactions
- Malonyl-CoA + Acyl-carrier protein => Malonyl-[acyl-carrier protein]. Malonyl-CoA + Acyl-carrier protein <=> CoA + Malonyl-[acyl-carrier protein] (R01626, EC 2.3.1.39). Catalysed by [acyl-carrier-protein] S-malonyltransferase: AVT04_02920.
- Apo-[acyl-carrier protein] => Acyl-carrier protein. CoA + Apo-[acyl-carrier protein] <=> Adenosine 3',5'-bisphosphate + Acyl-carrier protein (R01625, EC 2.7.8.7). Catalysed by holo-[acyl-carrier protein] synthase: AVT04_06435.

## Other genes on the map
- AVT04_02930: acyl carrier protein [K02078]
- AVT04_04760: acyl carrier protein [K02078]

Name of this pathway: Mycolic acid biosynthesis - Streptococcus thermophilus S9
KEGG pathway sths00074
Class: Metabolism > Lipid metabolism

Mycolic acids are alpha-alkyl, beta-hydroxy long-chain fatty acids, which are essential components of the cell walls of mycobacteria and related bacteria such as Nocardia and Rhodococcus. The structures of mycolic acids are composed of a meromycolic chain and an alpha-branch. Functional groups and carbon chain lengths vary depending on the genus, species and strain levels of bacteria. Corynebacteria also synthesize mycolic acids, called corynomycolic acids, which are shorter and less modified than mycobacterial mycolic acids. In mycobacteria, the biosynthetic pathway starts with de novo synthesis and elongation of fatty acids by FAS I and FAS II, respectively. FAS II products undergo further elongation, desaturation and modification to produce meromycolic acids, while carboxylation of very-long-chain acyl-CoA further elongated by FAS I yields carboxyacyl-CoA (alpha-branch). Mycolic beta-ketoester formed by condensation of the activated meromycolic chain and the carboxylated acyl chain, upon reduction, leads to the mature mycolate, TMM (trehalose monomycolate). Mycolyltransferase (Ag85) then catalyzes the transfer of a mycolate from TMM to the cell wall arabinogalactan and to other TMMs to form mAGP and TDM (trehalose dimycolate), respectively.
